Pathway: Taurine and hypotaurine metabolism - Xylella fastidiosa subsp. sandyi Ann-1
KEGG pathway xfs00430
Organism: Xylella fastidiosa subsp. sandyi Ann-1 (Prokaryotes > Bacteria > other Gammaproteobacteria > Xylella)
Projected from a reference pathway through KEGG orthologs, so not all of it need apply to this organism.
Class: Metabolism > Metabolism of other amino acids

[Reactions]
L-Glutamate => 2-Oxoglutarate. L-Glutamate + NAD+ + H2O <=> 2-Oxoglutarate + Ammonia + NADH + H+ (R00243, EC 1.4.1.2). Catalysed by glutamate dehydrogenase: D934_10180.
Taurine => 5-L-Glutamyl-taurine. (5-L-Glutamyl)-peptide + Taurine <=> Peptide + 5-L-Glutamyl-taurine (R01687, EC 2.3.2.2). Catalysed by gamma-glutamyltranspeptidase / glutathione hydrolase: D934_02455.
